Vitamin B6 metabolism in Gardnerella vaginalis
Subsystem of 2702.499 (emmamglass/bacterialvaginosis_interactions), a genome-scale metabolic model of Gardnerella vaginalis. It holds 4 reactions and 2 genes.
The model file names no subsystems; reactions are grouped by the subsystem or pathway that their identifiers have in BiGG, VMH, KEGG or MetaCyc, so a group may be only a fragment of its pathway.
Identifiers like gvg:HMPREF0421_20336 are KEGG genes, often of other species, which seem to stand in for this genome's matching genes.

- Pyridoxol + NADP <-> Pyridoxal + NADPH + H+ in the cytosol. PYRIDOXINE-4-DEHYDROGENASE-RXN (EC 1.1.1.65), encoded by gvg:HMPREF0421_20336.
- ATP + Pyridoxal <-> Pyridoxal phosphate + ADP + H+ in the cytosol. ATP:pyridoxal 5'-phosphotransferase (EC 2.7.1.35), no gene assigned.
- 4-(Phosphonooxy)-threonine + H2O -> 4-Hydroxy-L-threonine + Phosphate in the cytosol. O-Phospho-4-hydroxy-L-threonine phospho-lyase (adding water) (EC 4.2.3.1), encoded by gvh:HMPREF9231_0704.
- L-Glutamine + Glyceraldehyde3-phosphate + D-Ribulose5-phosphate -> 3 H2O + Phosphate + Pyridoxal phosphate + L-Glutamate + H+ in the cytosol. Pyridoxal 5-Phosphate Synthase, no gene assigned.

Genes: gvg:HMPREF0421_20336, gvh:HMPREF9231_0704